Reactions with no subsystem in Candidatus Stoquefichus sp. SB1 (part 2 of 2)
Subsystem of 1658109.0 (lanl/friendlyNets), a genome-scale metabolic model of Candidatus Stoquefichus sp. SB1. It holds 249 reactions and 242 genes.

reaction | equation | compartment | EC | gene rule | PMID
rxn08296_c0: diacylglycerol kinase (n-C14:1) | 1,2-Diacyl-sn-glycerol ditetradec-7-enoyl + ATP -> 1,2-ditetradec-7-enoyl-sn-glycerol 3-phosphate + ADP | cytosol | 2.7.1.107 | WP_198527231.1 | -
rxn08308_c0: CDP-diacylglycerol synthetase (n-C14:1) | CTP + 1,2-ditetradec-7-enoyl-sn-glycerol 3-phosphate -> CDP-1,2-ditetradec-7-enoylglycerol + PPi + H+ | cytosol | 2.7.7.41 | WP_050635726.1 | -
rxn10254_c0: anteisoheptadecanoyl-Diacylglycerol kinase | 1,2-Dianteisoheptadecanoyl-sn-glycerol + ATP <-> 1,2-dianteisoheptadecanoyl-sn-glycerol 3-phosphate + ADP | cytosol | 2.7.1.107 | WP_198527231.1 | -
rxn10221_c0: anteisoheptadecanoyl-phosphatidate cytidylyltransferase | CTP + 1,2-dianteisoheptadecanoyl-sn-glycerol 3-phosphate -> PPi + H+ + CDP-1,2-dianteisoheptadecanoylglycerol | cytosol | 2.7.7.41 | WP_050635726.1 | -
rxn05390_c0: 7-methyl-3-hydroxy-octanoyl-ACP hydro-lyase | 7-methyl-3-hydroxy-octanoyl-ACP <-> 7-methyl-trans-oct-2-enoyl-ACP + H2O | cytosol | 4.2.1.0 | WP_050636330.1 | -
rxn10060_c0: NAD kinase (dTTP) | TTP + NAD -> dTDP + NADP + H+ | cytosol | 2.7.1.23 | WP_050636101.1 | -
rxn12638_c0: methionyl aminopeptidase | gly-pro-L + H2O -> L-Proline + Glycine | cytosol | - | WP_050635907.1 or WP_050635513.1 or WP_050637799.1 or WP_050636934.1 | -
rxn05248_c0: FACOAL150(anteiso) | fa4 + ATP + CoA -> fa4coa + PPi + AMP | cytosol | 6.2.1.3 | WP_050636997.1 | -
rxn08792_c0: lactate oxidation | L-Lactate + Ubiquinone-8 -> Ubiquinol-8 + Pyruvate | cytosol | 1.1.2.3 | WP_050638424.1 or WP_050636640.1 or WP_050637014.1 | -
rxn00460_c0: UTP:pyruvate 2-O-phosphotransferase | UTP + Pyruvate -> UDP + Phosphoenolpyruvate + H+ | cytosol | 2.7.1.40 | WP_050636297.1 | -
rxn05938_c0: pyruvate ferredoxin oxidoreductase | Reducedferredoxin + CO2 + Acetyl-CoA + H+ <-> Oxidizedferredoxin + CoA + Pyruvate | cytosol | 1.2.7.1 | WP_050635851.1 | -
rxn00411_c0: CTP:pyruvate 2-O-phosphotransferase | Pyruvate + CTP -> Phosphoenolpyruvate + H+ + CDP | cytosol | 2.7.1.40 | WP_050636297.1 | -
rxn11274_c0: pyruvate carboxylase | H2O + ATP + CO2 + Pyruvate -> ADP + Phosphate + Oxaloacetate + 2 H+ | cytosol | - | - | -
rxn10256_c0: isopentadecanoyl-Diacylglycerol kinase | 1,2-Diisopentadecanoyl-sn-glycerol + ATP <-> 1,2-diisopentadecanoyl-sn-glycerol 3-phosphate + ADP | cytosol | 2.7.1.107 | WP_198527231.1 | -
rxn10223_c0: isopentadecanoyl-phosphatidate cytidylyltransferase | CTP + 1,2-diisopentadecanoyl-sn-glycerol 3-phosphate -> PPi + H+ + CDP-1,2-diisopentadecanoylglycerol | cytosol | 2.7.7.41 | WP_050635726.1 | -
rxn08300_c0: diacylglycerol kinase (n-C18:1) | 1,2-Diacyl-sn-glycerol dioctadec-11-enoyl + ATP <-> 1,2-dioctadec-11-enoyl-sn-glycerol 3-phosphate + ADP | cytosol | 2.7.1.107 | WP_198527231.1 | -
rxn08312_c0: CDP-diacylglycerol synthetase (n-C18:1) | CTP + 1,2-dioctadec-11-enoyl-sn-glycerol 3-phosphate -> PPi + H+ + CDP-1,2-dioctadec-11-enoylglycerol | cytosol | 2.7.7.41 | WP_050635726.1 | -
rxn08297_c0: diacylglycerol kinase (n-C16:0) | 1,2-Diacyl-sn-glycerol dihexadecanoyl + ATP -> 1,2-dihexadecanoyl-sn-glycerol 3-phosphate + ADP | cytosol | 2.7.1.107 | WP_198527231.1 | -
rxn08309_c0: CDP-diacylglycerol synthetase (n-C16:0) | CTP + 1,2-dihexadecanoyl-sn-glycerol 3-phosphate -> PPi + H+ + CDP-1,2-dihexadecanoylglycerol | cytosol | 2.7.7.41 | WP_050635726.1 | -
rxn10292_c0: isoheptadecanoyl-lipoteichoic acid synthesis (n=24), linked, unsubstituted | Diglucosyl-1,2 diisoheptadecanoylglycerol + 24 CDPglycerol <-> Isoheptadecanoyllipoteichoic acid (n=24), linked, unsubstituted + 24 CMP + 24 H+ | cytosol | 2.7.8.12 | WP_050636353.1 or WP_198527244.1 | -
rxn09562_c0: guanylate kinase (GMP:dATP) | H+ + dATP + GMP <-> GDP + dADP | cytosol | - | WP_050635805.1 | -
rxn05365_c0: 6-methyl-3-hydroxy-octanoyl-ACP hydro-lyase | 6-methyl-3-hydroxy-octanoyl-ACP <-> 6-methyl-trans-oct-2-enoyl-ACP + H2O | cytosol | 4.2.1.0 | WP_050636330.1 | -
rxn13784_c0: RNA transcription | -> RNA transcription | cytosol | - | (WP_050637548.1 or WP_050637549.1) and WP_050636963.1 and WP_050635440.1 and WP_050638253.1 and WP_050635911.1 and (WP_050637548.1 or WP_050637549.1) and WP_050635718.1 | -
rxn08893_c0: murein D,D-carboxypeptidase (murein5p4p) (periplasm) | two linked disacharide pentapeptide and tetrapeptide murein units (uncrosslinked, middle of chain) + H2O <-> D-Alanine + two linked disacharide tetrapeptide murein units (uncrosslinked, middle of chain) | cytosol | 3.4.16.4 | WP_050635838.1 or WP_050637288.1 or WP_050636677.1 or WP_050636686.1 or WP_050635622.1 or WP_050636958.1 or WP_050635262.1 or WP_050635794.1 or WP_050638312.1 | -
rxn08890_c0: murein D,D-carboxypeptidase (murein5px4p) (periplasm) | two disacharide linked murein units, pentapeptide crosslinked tetrapeptide (A2pm->D-ala) (middle of chain) + H2O <-> D-Alanine + two disacharide linked murein units, tetrapeptide corsslinked tetrapeptide (A2pm->D-ala) (middle of chain) | cytosol | 3.4.16.4 | WP_050635838.1 or WP_050637288.1 or WP_050636677.1 or WP_050636686.1 or WP_050635622.1 or WP_050636958.1 or WP_050635262.1 or WP_050635794.1 or WP_050638312.1 | -
rxn10191_c0: D-alanine-poly(phosphoribitol) ligase | 45 ATP + 45 D-Alanine + Prenol-45n teichoic acid -> 45 PPi + 45 AMP + 90 H+ + Prenol-45n teichoic acid-alanine substituted | cytosol | 6.1.1.13 | - | -
rxn10318_c0: stearoyl-lipoteichoic acid synthesis (n=24), unlinked, D-alanine substituted | 24 ATP + 24 D-Alanine + Stearoyllipoteichoic acid (n=24), linked, unsubstituted -> 24 PPi + 24 AMP + 48 H+ + Stearoyllipoteichoic acid (n=24), linked, D-alanine substituted | cytosol | - | - | -
rxn08895_c0: murein D,D-endopeptidase (murein4px4p) (periplasm) | two disacharide linked murein units, tetrapeptide corsslinked tetrapeptide (A2pm->D-ala) (middle of chain) + H2O <-> two linked disacharide tetrapeptide murein units (uncrosslinked, middle of chain) | cytosol | - | WP_050635838.1 or WP_050637288.1 or WP_050636677.1 or WP_050636686.1 or WP_050635622.1 or WP_050636958.1 or WP_050635262.1 or WP_050635794.1 or WP_050638312.1 | -
rxn07980_c0: 3-hydroxyacyl-[acyl-carrier-protein] dehydratase (n-C18:1) | (R)-3-hydroxy-cis-vacc-11-enoyl-[acyl-carrier protein] <-> trans-3-cis-11-vacceoyl-[acyl-carrier protein] + H2O | cytosol | 4.2.1.61 | WP_050636330.1 | -
rxn05735_c0: aldehyde dehydrogenase (aminoacetaldehyde, NAD) | Aminoacetaldehyde + H2O + NAD -> NADH + Glycine + 2 H+ | cytosol | - | WP_050636902.1 | -
rxn12643_c0: aminopeptidase | Ala-Leu + H2O -> L-Alanine + L-Leucine | cytosol | 3.4.13.18 | WP_050635907.1 or WP_050635513.1 or WP_050637799.1 or WP_050636934.1 | -
rxn10294_c0: isotetradecanoyl-lipoteichoic acid synthesis (n=24), linked, unsubstituted | Diglucosyl-1,2 diisotetradecanoylglycerol + 24 CDPglycerol <-> Isotetradecanoyllipoteichoic acid (n=24), linked, unsubstituted + 24 CMP + 24 H+ | cytosol | 2.7.8.12 | WP_050636353.1 or WP_198527244.1 | -
rxn10312_c0: isotetradecanoyl-lipoteichoic acid synthesis (n=24), linked, N-acetylglucosamine substituted | 24 UDP-N-acetylglucosamine + Isotetradecanoyllipoteichoic acid (n=24), linked, unsubstituted <-> Isotetradecanoyllipoteichoic acid (n=24), linked, N-acetyl-D-glucosamine + 24 UDP | cytosol | 2.7.8.- | WP_050637037.1 | -
rxn05251_c0: FACOAL170(anteiso) | fa12 + ATP + CoA -> fa12coa + PPi + AMP | cytosol | 6.2.1.3 | WP_050636997.1 | -
rxn13782_c0: Protein biosynthesis | -> Protein biosynthesis | cytosol | - | (WP_050635511.1 and WP_050637327.1 and WP_050636897.1 and WP_050637662.1 and WP_050637538.1 and WP_050637545.1 and WP_050635893.1 and WP_050635434.1 and WP_050635903.1 and WP_050635902.1 and WP_050635731.1 and WP_028043837.1 and WP_008790806.1 and WP_050636434.1 and WP_050636301.1 and WP_050635909.1 and WP_050635923.1 and WP_050635512.1 and WP_028044772.1 and WP_008790438.1 and WP_028043954.1 and WP_008790815.1 and WP_028044779.1 and WP_050635532.1 and WP_050635922.1 and WP_050635890.1 and WP_050635740.1 and WP_050635519.1 and WP_050638087.1 and WP_050635897.1 and WP_050635533.1 and WP_050636964.1 and WP_050637665.1 and WP_050636749.1 and WP_050635892.1 and WP_050635531.1 and WP_255351754.1 and WP_050635840.1 and WP_050635904.1 and WP_082189868.1 and WP_050635891.1 and WP_050635281.1 and (WP_028042783.1 or WP_050635700.1) and WP_050636371.1 and WP_050635895.1 and WP_050638296.1 and WP_050638278.1 and WP_050635896.1 and WP_050635372.1 and WP_050637544.1 and WP_050635901.1 and WP_232780355.1 and WP_050635900.1 and WP_050637660.1 and WP_006505646.1 and WP_028042772.1 and WP_050636447.1 and WP_050635755.1 and WP_028044764.1 and WP_050635912.1 and WP_050635356.1 and (WP_050638002.1 or WP_232780392.1) and WP_050638009.1 and WP_028042320.1 and WP_050637550.1 and WP_050636446.1 and WP_050635910.1 and WP_050635894.1 and WP_050636996.1 and WP_008790811.1 and WP_050635380.1 and WP_050635898.1) or WP_050637546.1 or WP_050637317.1 or WP_050637543.1 | -
rxn03269_c0: dTDP-6-deoxy-L-mannose:NADP+ 4-oxidoreductase | GDP-L-rhamnose + NADP <-> GDP-4-oxo-L-rhamnose + NADPH + H+ | cytosol | 1.1.1.133 | WP_050636643.1 or WP_050636488.1 | -
rxn05734_c0: aldehyde dehydrogenase (glyoxylate, NAD) | Glyoxalate + H2O + NAD <-> Oxalate + NADH + 2 H+ | cytosol | - | WP_050636902.1 | -
rxn08073_c0: N-Acetyl-D-glucosamine(anhydrous)N-Acetylmuramyl-tripeptide amidase | N-Acetyl-D-glucosamine(anhydrous)N-Acetylmuramyl-tripeptide + H2O <-> L-alanine-D-glutamate-meso-2,6-diaminoheptanedioate + N-Acetyl-D-glucosamine(anhydrous)N-Acetylmuramic acid | cytosol | - | WP_050636058.1 or WP_050636907.1 or WP_050636004.1 or WP_157844136.1 or WP_050637236.1 or WP_102134077.1 | -
rxn08123_c0: anhydrous-N-Acetylmuramyl-tripeptide amidase | 1,6-anhydrous-N-Acetylmuramyl-tripeptide + H2O <-> L-alanine-D-glutamate-meso-2,6-diaminoheptanedioate + 1,6-anhydrous-N-Acetylmuramate | cytosol | - | WP_050636058.1 or WP_050636907.1 or WP_050636004.1 or WP_157844136.1 or WP_050637236.1 or WP_102134077.1 | -
rxn08136_c0: 1,6-anhydrous-N-Acetylmuramate kinase | 1,6-anhydrous-N-Acetylmuramate + H2O + ATP -> MurNAc 6-phosphate + ADP | cytosol | - | WP_050637693.1 | -
rxn08124_c0: anhydrous-N-Acetylmuramyl-tetrapeptide amidase | 1,6-anhydrous-N-Acetylmuramyl-tetrapeptide + H2O <-> L-alanine-D-glutamate-meso-2,6-diaminoheptanedioate-D-alanine + 1,6-anhydrous-N-Acetylmuramate | cytosol | - | WP_050636058.1 or WP_050636907.1 or WP_050636004.1 or WP_157844136.1 or WP_050637236.1 or WP_102134077.1 | -
rxn08076_c0: N-Acetyl-D-glucosamine(anhydrous)N-Acetylmuramyl-tetrapeptide amidase | N-Acetyl-D-glucosamine(anhydrous)N-Acetylmuramyl-tetrapeptide + H2O <-> L-alanine-D-glutamate-meso-2,6-diaminoheptanedioate-D-alanine + N-Acetyl-D-glucosamine(anhydrous)N-Acetylmuramic acid | cytosol | - | WP_050636058.1 or WP_050636907.1 or WP_050636004.1 or WP_157844136.1 or WP_050637236.1 or WP_102134077.1 | -
rxn10258_c0: isohexadecanoyl-Diacylglycerol kinase | 1,2-Diisohexadecanoyl-sn-glycerol + ATP -> ADP + 1,2-diisohexadecanoyl-sn-glycerol 3-phosphate | cytosol | 2.7.1.107 | WP_198527231.1 | -
rxn10225_c0: isohexadecanoyl-phosphatidate cytidylyltransferase | 1,2-diisohexadecanoyl-sn-glycerol 3-phosphate + CTP -> PPi + H+ + CDP-1,2-diisohexadecanoylglycerol | cytosol | 2.7.7.41 | WP_050635726.1 | -
rxn08847_c0: Lysophospholipase L2 (2-acylglycerophosphoglycerol, n-C14:1) | 2-Acyl-sn-glycero-3-phosphoglycerol tetradec-7-enoyl + H2O -> H+ + Glycerophosphoglycerol + tetradecenoate | cytosol | 3.1.1.5 | WP_050638250.1 or WP_050638492.1 or WP_050637374.1 | -
rxn08299_c0: diacylglycerol kinase (n-C18:0) | 1,2-Diacyl-sn-glycerol dioctadecanoyl + ATP -> ADP + 1,2-dioctadecanoyl-sn-glycerol 3-phosphate | cytosol | 2.7.1.107 | WP_198527231.1 | -
rxn08311_c0: CDP-diacylglycerol synthetase (n-C18:0) | 1,2-dioctadecanoyl-sn-glycerol 3-phosphate + CTP -> CDP-1,2-dioctadecanoylglycerol + PPi + H+ | cytosol | 2.7.7.41 | WP_050635726.1 | -
rxn00066_c0: NADH:hydrogen-peroxide oxidoreductase | NADH + H2O2 + H+ -> 2 H2O + NAD | cytosol | 1.11.1.1 | WP_050636256.1 or WP_050636255.1 | -
rxn01103_c0: 3-Phospho-D-glyceroyl phosphate phosphohydrolase | H2O + 1,3-Bisphospho-D-glycerate -> Phosphate + H+ + 3-Phosphoglycerate | cytosol | 3.6.1.7 | WP_050638031.1 | -
rxn00547_c0: ATP:D-fructose 6-phosphotransferase | D-Fructose + ATP -> ADP + H+ + D-fructose-6-phosphate | cytosol | 2.7.1.1, 2.7.1.4 | WP_050636115.1 | -
rxn00559_c0: D-mannose-6-phosphate aldose-ketose-isomerase | D-mannose-6-phosphate <-> D-fructose-6-phosphate | cytosol | 5.3.1.8 | WP_050636841.1 or WP_050638212.1 or WP_050635834.1 | -
rxn00558_c0: D-glucose-6-phosphate aldose-ketose-isomerase | D-glucose-6-phosphate <-> D-fructose-6-phosphate | cytosol | 5.3.1.9 | WP_050635272.1 or WP_050637508.1 | -
rxn08025_c0: Arbutin 6-phosphate glucohydrolase | H2O + Arbutin-6P <-> D-glucose-6-phosphate + Quinol | cytosol | 3.2.1.86 | WP_050636219.1 or WP_050638215.1 or WP_050637196.1 or WP_050637336.1 or WP_050637777.1 or WP_050637764.1 or WP_050637479.1 or WP_050635327.1 or WP_198527302.1 or WP_050637623.1 or WP_050638382.1 or WP_050638223.1 or WP_050638229.1 or WP_050638100.1 or WP_050638059.1 or WP_050635303.1 or WP_050636797.1 or WP_050638571.1 or WP_050637497.1 or WP_050637511.1 or WP_198527236.1 or WP_050637793.1 or WP_050638044.1 or WP_050638213.1 or WP_050636575.1 or WP_050637633.1 or WP_050636363.1 or WP_050637761.1 or WP_050637602.1 or WP_050635483.1 or WP_050638154.1 or WP_050637298.1 or WP_050637996.1 or WP_050638191.1 or WP_050638390.1 or WP_050637306.1 or WP_050637999.1 or WP_050637109.1 or WP_050638155.1 or WP_050637340.1 or WP_050636222.1 or WP_050637106.1 or WP_050637697.1 or WP_050638356.1 or WP_050637214.1 | -
rxn08089_c0: 1-octadec-7-enoyl-sn-glycerol 3-phosphate O-acyltransferase (n-C18:1) | Octadecenoyl-ACP + H+ + 1-octadec-11-enoyl-sn-glycerol 3-phosphate -> ACP + 1,2-dioctadec-11-enoyl-sn-glycerol 3-phosphate | cytosol | 2.3.1.51 | WP_050636279.1 | -
rxn05402_c0: 13-methyl-3-hydroxy-tetra-decanoyl-ACP hydro-lyase | 13-methyl-3-hydroxy-tetra-decanoyl-ACP <-> 13-methyl-trans-tetra-dec-2-enoyl-ACP + H2O | cytosol | 4.2.1.0 | WP_050636330.1 | -
rxn09992_c0: 6-phospho-beta-glucosidase | H2O + Salicin-6P -> D-glucose-6-phosphate + Saligenin | cytosol | - | WP_050636219.1 or WP_050638215.1 or WP_050637196.1 or WP_050637336.1 or WP_050637777.1 or WP_050637764.1 or WP_050637479.1 or WP_050635327.1 or WP_198527302.1 or WP_050637623.1 or WP_050638382.1 or WP_050638223.1 or WP_050638229.1 or WP_050638100.1 or WP_050638059.1 or WP_050635303.1 or WP_050636797.1 or WP_050638571.1 or WP_050637497.1 or WP_050637511.1 or WP_198527236.1 or WP_050637793.1 or WP_050638044.1 or WP_050638213.1 or WP_050636575.1 or WP_050637633.1 or WP_050636363.1 or WP_050637761.1 or WP_050637602.1 or WP_050635483.1 or WP_050638154.1 or WP_050637298.1 or WP_050637996.1 or WP_050638191.1 or WP_050638390.1 or WP_050637306.1 or WP_050637999.1 or WP_050637109.1 or WP_050638155.1 or WP_050637340.1 or WP_050636222.1 or WP_050637106.1 or WP_050637697.1 or WP_050638356.1 or WP_050637214.1 | -
rxn10253_c0: isoheptadecanoyl-Diacylglycerol kinase | 1,2-Diisoheptadecanoyl-sn-glycerol + ATP <-> 1,2-diisoheptadecanoyl-sn-glycerol 3-phosphate + ADP | cytosol | 2.7.1.107 | WP_198527231.1 | -
rxn10220_c0: isoheptadecanoyl-phosphatidate cytidylyltransferase | CTP + 1,2-diisoheptadecanoyl-sn-glycerol 3-phosphate -> PPi + H+ + CDP-1,2-diisoheptadecanoylglycerol | cytosol | 2.7.7.41 | WP_050635726.1 | -
rxn07979_c0: 3-hydroxyacyl-[acyl-carrier-protein] dehydratase (n-C18:0) | R-3-Hydroxyoctadecanoyl-acyl-carrierprotein- <-> trans-octadec-2-enoyl-[acyl-carrier protein] + H2O | cytosol | 4.2.1.61 | WP_050636330.1 | -
rxn09996_c0: teichuronic acid (n=45), unlinked, GalNAc-GlcA repeated | 45 UDP-N-acetyl-D-galactosamine + 45 UDPglucuronate <-> teichuronic acid (GlcA + GalNac, 45 repeating unit) + 45 UDP + 45 UMP | cytosol | - | WP_050638536.1 | -
rxn05460_c0: 3-Oxooctodecanoyl-ACP:malonyl-[acyl-carrier-protein] C-acyltransferase (decarboxylating) | hexadecanoyl-acp + Malonyl-acyl-carrierprotein- -> CO2 + ACP + 3-Oxooctodecanoyl-ACP | cytosol | 2.3.1.0 | WP_050636329.1 | -
rxn05461_c0: 3-Hydroxyoctodecanoyl-ACP:NADP+ oxidoreductase | 3-Oxooctodecanoyl-ACP + NADPH + H+ <-> 3-Hydroxyoctodecanoyl-ACP + NADP | cytosol | 1.1.1.0 | WP_050636328.1 | -
rxn05462_c0: trans-Octodec-2-enoyl-ACP hydro-lyase | 3-Hydroxyoctodecanoyl-ACP <-> trans-Octodec-2-enoyl-ACP + H2O | cytosol | 4.2.1.0 | WP_050636330.1 | -
rxn08793_c0: L-Lactate dehydrogenase (menaquinone) | Menaquinone 8 + L-Lactate -> Menaquinol 8 + Pyruvate | cytosol | 1.1.2.3 | WP_050638424.1 or WP_050636640.1 or WP_050637014.1 | -
rxn10257_c0: anteisopentadecanoyl-Diacylglycerol kinase | 1,2-Dianteisopentadecanoyl-sn-glycerol + ATP <-> ADP + 1,2-dianteisopentadecanoyl-sn-glycerol 3-phosphate | cytosol | 2.7.1.107 | WP_198527231.1 | -
rxn10224_c0: anteisopentadecanoyl-phosphatidate cytidylyltransferase | 1,2-dianteisopentadecanoyl-sn-glycerol 3-phosphate + CTP -> PPi + H+ + CDP-1,2-dianteisopentadecanoylglycerol | cytosol | 2.7.7.41 | WP_050635726.1 | -
rxn10296_c0: anteisopentadecanoyl-lipoteichoic acid synthesis (n=24), linked, unsubstituted | Diglucosyl-1,2 dianteisopentadecanoylglycerol + 24 CDPglycerol <-> 24 CMP + 24 H+ + Anteisopentadecanoyllipoteichoic acid (n=24), linked, unsubstituted | cytosol | 2.7.8.12 | WP_050636353.1 or WP_198527244.1 | -
rxn10314_c0: anteisopentadecanoyl-lipoteichoic acid synthesis (n=24), linked, N-acetylglucosamine substituted | Anteisopentadecanoyllipoteichoic acid (n=24), linked, unsubstituted + 24 UDP-N-acetylglucosamine <-> Anteisopentadecanoyllipoteichoic acid (n=24), linked, N-acetyl-D-glucosamine + 24 UDP | cytosol | 2.7.8.- | WP_050637037.1 | -
rxn05394_c0: 9-methyl-3-hydroxy-decanoyl-ACP hydro-lyase | 9-methyl-3-hydroxy-decanoyl-ACP <-> 9-methyl-trans-dec-2-enoyl-ACP + H2O | cytosol | 4.2.1.0 | WP_050636330.1 | -
rxn10293_c0: anteisoheptadecanoyl-lipoteichoic acid synthesis (n=24), linked, unsubstituted | Diglucosyl-1,2 dianteisoheptadecanoylglycerol + 24 CDPglycerol <-> Anteisoheptadecanoyllipoteichoic acid (n=24), linked, unsubstituted + 24 CMP + 24 H+ | cytosol | 2.7.8.12 | WP_050636353.1 or WP_198527244.1 | -
rxn08840_c0: Lysophospholipase L2 (2-acylglycerophosphoethanolamine, n-C14:1) | 2-Acyl-sn-glycero-3-phosphoethanolamine tetradec-7-enoyl + H2O -> H+ + Glycerophosphoethanolamine + tetradecenoate | cytosol | 3.1.1.5 | WP_050638250.1 or WP_050638492.1 or WP_050637374.1 | -
rxn05247_c0: FACOAL140(ISO) | fa1 + ATP + CoA -> fa1coa + PPi + AMP | cytosol | 6.2.1.3 | WP_050636997.1 | -
rxn03892_c0: PPTT | Isopentenyldiphosphate + pendp -> PPi + H+ + all-trans-Hexaprenyl diphosphate | cytosol | 2.5.1.-, 2.5.1.33 | WP_050638092.1 | -
rxn03891_c0: trans-hexaprenyltranstransferase | Isopentenyldiphosphate + all-trans-Hexaprenyl diphosphate -> all-trans-Heptaprenyl diphosphate + PPi + H+ | cytosol | 2.5.1.-, 2.5.1.30 | WP_050638092.1 | -
rxn12008_c0: rxn12008 | Isopentenyldiphosphate + all-trans-Heptaprenyl diphosphate -> Farnesylfarnesylgeraniol + PPi + H+ | cytosol | 2.5.1.- | - | -
rxn00743_c0: Glycerone phosphate phosphohydrolase (alkaline optimum) | H2O + Glycerone-phosphate -> Phosphate + Glycerone | cytosol | 3.1.3.1, 3.1.3.2 | WP_050636114.1 | -
rxn05252_c0: FACOAL170(ISO) | fa11 + ATP + CoA -> fa11coa + PPi + AMP | cytosol | 6.2.1.3 | WP_050636997.1 | -
rxn10295_c0: isopentadecanoyl-lipoteichoic acid synthesis (n=24), linked, unsubstituted | Diglucosyl-1,2 diisopentadecanoylglycerol + 24 CDPglycerol <-> 24 CMP + 24 H+ + Isopentadecanoyllipoteichoic acid (n=24), linked, unsubstituted | cytosol | 2.7.8.12 | WP_050636353.1 or WP_198527244.1 | -
rxn10313_c0: isopentadecanoyl-lipoteichoic acid synthesis (n=24), linked, N-acetylglucosamine substituted | Isopentadecanoyllipoteichoic acid (n=24), linked, unsubstituted + 24 UDP-N-acetylglucosamine <-> Isopentadecanoyllipoteichoic acid (n=24), linked, N-acetyl-D-glucosamine + 24 UDP | cytosol | 2.7.8.- | WP_050637037.1 | -
rxn08808_c0: Lysophospholipase L1 (2-acylglycerophosphoethanolamine, n-C18:0) (periplasm) | H2O + H+ + L-2-Lysophosphatidylethanolamine -> Glycerophosphoethanolamine + ocdca | cytosol | 3.1.1.5 | WP_050638250.1 or WP_050638492.1 or WP_050637374.1 | -
rxn05249_c0: FACOAL150(ISO) | fa3 + ATP + CoA -> fa3coa + PPi + AMP | cytosol | 6.2.1.3 | WP_050636997.1 | -
rxn01241_c0: Dihydrolipoamide:NAD+ oxidoreductase | Dihydrolipoamide + NAD <-> Lipoamide + NADH + H+ | cytosol | 1.8.1.4 | WP_050638553.1 | -
rxn08819_c0: Lysophospholipase L2 (2-acylglycerophosphotidate, n-C14:1) | 2-tetradec-7-enoyl-sn-glycerol 3-phosphate + H2O -> 2 H+ + Glycerol-3-phosphate + tetradecenoate | cytosol | 3.1.1.5 | WP_050638250.1 or WP_050638492.1 or WP_050637374.1 | -
rxn08898_c0: murein D,D-endopeptidase (murein4px4px4p) (periplasm) | three disacharide linked murein units (tetrapeptide crosslinked tetrapeptide (A2pm->D-ala) & tetrapeptide corsslinked tetrapeptide (A2pm->D-ala)) (middle of chain) + H2O <-> three disacharide linked murein units (tetrapeptide crosslinked tetrapeptide (A2pm->D-ala), one uncrosslinked tetrapaptide) (middle of chain) | cytosol | - | WP_050635838.1 or WP_050637288.1 or WP_050636677.1 or WP_050636686.1 or WP_050635622.1 or WP_050636958.1 or WP_050635262.1 or WP_050635794.1 or WP_050638312.1 | -
rxn08294_c0: diacylglycerol kinase (n-C12:0) | 1,2-Diacyl-sn-glycerol didodecanoyl + ATP -> ADP + 1,2-didodecanoyl-sn-glycerol 3-phosphate | cytosol | 2.7.1.107 | WP_198527231.1 | -
rxn08306_c0: CDP-diacylglycerol synthetase (n-C12:0) | 1,2-didodecanoyl-sn-glycerol 3-phosphate + CTP -> CDP-1,2-didodecanoylglycerol + PPi + H+ | cytosol | 2.7.7.41 | WP_050635726.1 | -
rxn00608_c0: 6-phospho-beta-D-glucosyl-(1->4)-D-glucose 6-phosphoglucohydrolase | cellobiose 6-phoshate + H2O -> D-Glucose + D-glucose-6-phosphate | cytosol | 3.2.1.86 | WP_050636219.1 or WP_050638215.1 or WP_050637196.1 or WP_050637336.1 or WP_050637777.1 or WP_050637764.1 or WP_050637479.1 or WP_050635327.1 or WP_198527302.1 or WP_050637623.1 or WP_050638382.1 or WP_050638223.1 or WP_050638229.1 or WP_050638100.1 or WP_050638059.1 or WP_050635303.1 or WP_050636797.1 or WP_050638571.1 or WP_050637497.1 or WP_050637511.1 or WP_198527236.1 or WP_050637793.1 or WP_050638044.1 or WP_050638213.1 or WP_050636575.1 or WP_050637633.1 or WP_050636363.1 or WP_050637761.1 or WP_050637602.1 or WP_050635483.1 or WP_050638154.1 or WP_050637298.1 or WP_050637996.1 or WP_050638191.1 or WP_050638390.1 or WP_050637306.1 or WP_050637999.1 or WP_050637109.1 or WP_050638155.1 or WP_050637340.1 or WP_050636222.1 or WP_050637106.1 or WP_050637697.1 or WP_050638356.1 or WP_050637214.1 | -
rxn10290_c0: myristoyl-lipoteichoic acid synthesis (n=24), linked, unsubstituted | Diglucosyl-1,2 dimyristoylglycerol + 24 CDPglycerol <-> Myristoyllipoteichoic acid (n=24), linked, unsubstituted + 24 CMP + 24 H+ | cytosol | 2.7.8.12 | WP_050636353.1 or WP_198527244.1 | -
rxn10308_c0: myristoyl-lipoteichoic acid synthesis (n=24), linked, N-acetylglucosamine substituted | 24 UDP-N-acetylglucosamine + Myristoyllipoteichoic acid (n=24), linked, unsubstituted <-> Myristoyllipoteichoic acid (n=24), linked, N-acetyl-D-glucosamine + 24 UDP | cytosol | 2.7.8.- | WP_050637037.1 | -
rxn10192_c0: CDP-glycerol:poly(glycerophosphate) glycerophosphotransferase | N-Acetyl-beta-D-mannosaminyl-1,4-N-acetyl-D- glucosaminyldiphosphoundecaprenol + 45 CDPglycerol <-> 45 CMP + 45 H+ + Prenol-45n teichoic acid | cytosol | 2.7.8.12 | (WP_050636353.1 or WP_198527244.1) and WP_050636354.1 | -
rxn10193_c0: Poly(glycerol-phosphate) alpha-glucosyltransferase | 45 UDP-glucose + Prenol-45n teichoic acid -> 45 UDP + Prenol-45n teichoic acid-glucose substituted | cytosol | 2.4.1.52 | - | -
rxn10052_c0: adenylate kinase (Inorganic triphosphate) | AMP + Triphosphate <-> ADP + PPi | cytosol | - | WP_050635906.1 | -
rxn08942_c0: Maltodextrin phosphorylase (maltohexaose) | Phosphate + Maltohexaose <-> Glucose-1-phosphate + Maltopentaose | cytosol | - | WP_050637866.1 | -
rxn08941_c0: Maltodextrin phosphorylase (maltopentaose) | Maltopentaose + Phosphate <-> Glucose-1-phosphate + Maltotetraose | cytosol | - | WP_050637866.1 | -
rxn05740_c0: 1,4-alpha-glucan-branching enzyme | Phosphate + Glycogen <-> Glucose-1-phosphate + glycogen(n-1) | cytosol | - | WP_050637866.1 | -
rxn08615_c0: glycogen synthase (ADPGlc) | glycogen(n-1) + ADPglucose <-> Glycogen + ADP | cytosol | 2.4.1.21 | WP_050637536.1 | -
rxn07977_c0: 3-hydroxyacyl-[acyl-carrier-protein] dehydratase (n-C14:1) | (R)-3-hydroxy-cis-myristol-7-eoyl-[acyl-carrier protein] <-> trans-3-cis-7-myristoleoyl-[acyl-carrier protein] + H2O | cytosol | 4.2.1.61 | WP_050636330.1 | -
rxn10289_c0: palmitoyl-lipoteichoic acid synthesis (n=24), linked, unsubstituted | Diglucosyl-1,2 dipalmitoylglycerol + 24 CDPglycerol <-> 24 CMP + 24 H+ + Palmitoyllipoteichoic acid (n=24), linked, unsubstituted | cytosol | 2.7.8.12 | WP_050636353.1 or WP_198527244.1 | -
rxn10307_c0: palmitoyl-lipoteichoic acid synthesis (n=24), linked, N-acetylglucosamine substituted | Palmitoyllipoteichoic acid (n=24), linked, unsubstituted + 24 UDP-N-acetylglucosamine <-> Palmitoyllipoteichoic acid (n=24), linked, N-acetyl-D-glucosamine + 24 UDP | cytosol | 2.7.8.- | WP_050637037.1 | -
rxn00950_c0: Cystathionine L-homocysteine-lyase (deaminating) | Cystathionine + H2O -> NH3 + Pyruvate + Homocysteine | cytosol | 4.4.1.8 | WP_050637988.1 or WP_050638308.1 | -
rxn10255_c0: isotetradecanoyl-Diacylglycerol kinase | 1,2-Diisotetradecanoyl-sn-glycerol + ATP <-> ADP + 1,2-diisotetradecanoyl-sn-glycerol 3-phosphate | cytosol | 2.7.1.107 | WP_198527231.1 | -
rxn10222_c0: isotetradecanoyl-phosphatidate cytidylyltransferase | 1,2-diisotetradecanoyl-sn-glycerol 3-phosphate + CTP -> PPi + H+ + CDP-1,2-diisotetradecanoylglycerol | cytosol | 2.7.7.41 | WP_050635726.1 | -
rxn08295_c0: diacylglycerol kinase (n-C14:0) | 1,2-Diacyl-sn-glycerol ditetradecanoyl + ATP -> ADP + 1,2-ditetradecanoyl-sn-glycerol 3-phosphate | cytosol | 2.7.1.107 | WP_198527231.1 | -
rxn03194_c0: (S)-2-Aceto-2-hydroxybutanoate pyruvate-lyase (carboxylating) | 2-Oxobutyrate + 2-Hydroxyethyl-ThPP <-> TPP + 2-Aceto-2-hydroxybutanoate | cytosol | 2.2.1.6 | WP_050637436.1 and WP_050637442.1 | -
rxn08298_c0: diacylglycerol kinase (n-C16:1) | 1,2-Diacyl-sn-glycerol dihexadec-9-enoyl + ATP -> ADP + 1,2-dihexadec-9-enoyl-sn-glycerol 3-phosphate | cytosol | 2.7.1.107 | WP_198527231.1 | -
rxn08310_c0: CDP-diacylglycerol synthetase (n-C16:1) | 1,2-dihexadec-9-enoyl-sn-glycerol 3-phosphate + CTP -> PPi + H+ + CDP-1,2-dihexadec-9-enoylglycerol | cytosol | 2.7.7.41 | WP_050635726.1 | -
rxn04132_c0: rxn04132 | 5-Hydroxyisourate + H2O -> CO2 + H+ + (R)-Allantoin | cytosol | - | - | -
rxn04133_c0: rxn04133 | H2O + 5-Hydroxyisourate -> Allantoin + CO2 + H+ | cytosol | - | - | -
rxn23589_c0: RXN-13329 | NH3 + Glyoxalate -> Iminoglycine + H2O | cytosol | - | - | -
rxn02898_c0: O-Succinylbenzoyl-CoA 1,4-dihydroxy-2-naphthoate-lyase | Succinylbenzoyl-CoA -> CoA + 1-4-Dihydroxy-2-naphthoate | cytosol | 4.1.3.36 | - | -
rxn10197_c0: TECA4S | H2O + 30 UDP-glucose + 30 UDP-N-acetyl-D-galactosamine -> 30 UDP + 30 H+ + 30 UMP + tcam | cytosol | - | - | -
rxn10282_c0: stearoyl-UDP-glucosyltransferase (monoglucosyl) | UDP-glucose + 1,2-Diacyl-sn-glycerol dioctadecanoyl -> Monoglucosyl-1,2 distearoylglycerol + UDP | cytosol | - | - | -
rxn10273_c0: stearoyl-UDP-glucosyltransferase (diglucosyl) | UDP-glucose + Monoglucosyl-1,2 distearoylglycerol -> UDP + Diglucosyl-1,2 distearoylglycerol | cytosol | - | - | -
rxn10291_c0: stearoyl-lipoteichoic acid synthesis (n=24), linked, unsubstituted | Diglucosyl-1,2 distearoylglycerol + 24 CDPglycerol <-> Stearoyllipoteichoic acid (n=24), linked, unsubstituted + 24 CMP + 24 H+ | cytosol | 2.7.8.12 | WP_050636353.1 or WP_198527244.1 | -
rxn10309_c0: stearoyl-lipoteichoic acid synthesis (n=24), linked, N-acetylglucosamine substituted | 24 UDP-N-acetylglucosamine + Stearoyllipoteichoic acid (n=24), linked, unsubstituted <-> Stearoyllipoteichoic acid (n=24), linked, N-acetyl-D-glucosamine + 24 UDP | cytosol | 2.7.8.- | WP_050637037.1 | -
rxn10300_c0: stearoyl-lipoteichoic acid synthesis (n=24), linked, glucose substituted | 24 UDP-glucose + Stearoyllipoteichoic acid (n=24), linked, unsubstituted -> 24 UDP + Stearoyllipoteichoic acid (n=24), linked, glucose substituted | cytosol | 2.4.1.52 | - | -
rxn13648_c0: nitrite Reductase (Menaquinole-8, periplasm) | 2 H2O + NH3 + 3 Menaquinone 8 -> Nitrite + 2 H+ + 3 Menaquinol 8 | cytosol | - | - | -
rxn00137_c0: Adenosine 3',5'-bisphosphate 3'-phosphohydrolase | H2O + Adenosine 3-5-bisphosphate -> Phosphate + AMP | cytosol | 3.1.3.7 | - | -
rxn12943_c0: 3-oxoacyl-[acyl-carrier-protein] reductase | NADPH + H+ + 3-oxotetradecanoyl-acp -> 3-hydroxytetradecanoyl-acp + NADP | cytosol | - | - | -
rxn12934_c0: 3-hydroxyacyl-[acyl-carrier-protein] dehydrase | 3-hydroxytetradecanoyl-acp -> H2O + (2E)-Tetradecenoyl-[acp] | cytosol | - | - | -
rxn19346_c0: CYSTATHIONASE-RXN | H2O + (2R)-2-azaniumyl-4-{[(2R)-2-azaniumyl-2-carboxylatoethyl]sulfanyl}butanoate -> L-Cysteine + L-Homoserine | cytosol | - | - | -
rxn15550_c0: trehalose 6-phosphate:phosphate b-D-glucosyltransferase | Phosphate + Trehalose 6-phosphate -> 6-O-phosphonato-alpha-D-glucopyranose + beta-D-Glucose 1-phosphate | cytosol | 2.4.1.216 | - | -
rxn15072_c0: D-glucose-6-phosphate:NADP+ 1-oxidoreductase | NADP + 6-O-phosphonato-alpha-D-glucopyranose -> NADPH + H+ + 6-phospho-D-glucono-1-5-lactone | cytosol | 1.1.1.49 | - | -
rxn06672_c0: biotin-carboxyl-carrier-protein:carbon-dioxide ligase (ADP-forming) | H2CO3 + Holo-[carboxylase] + ATP -> Carboxybiotin-carboxyl-carrier protein + ADP + Phosphate + H+ | cytosol | 6.3.4.14 | WP_050636321.1 and WP_050636331.1 and WP_050636322.1 | -
rxn06673_c0: Acetyl-CoA:carbon-dioxide ligase (ADP-forming) | Acetyl-CoA + Carboxybiotin-carboxyl-carrier protein -> Malonyl-CoA + Holo-[carboxylase] | cytosol | 6.4.1.2 | WP_050636324.1 and WP_050636323.1 | -